One subsystem of AGORA 1.03 Brochothrix thermosphacta DSM 20171 = FSL F6-1036, a genome-scale metabolic model of Brochothrix thermosphacta DSM 20171 = FSL F6-1036: 11 reactions and 9 genes.

1. acyl-carrier protein synthase, EC 2.7.8.7
   apoprotein + Coenzyme A => acyl carrier protein + proton + adenosine 3,5-bismonophosphate(4-)  (cytosol)
   Genes: g.240107.CDS.316 or (g.240107.CDS.820 or g.240107.CDS.702)

2. Pantothenate Kinase, EC 2.7.1.33
   ATP + (R)-Pantothenate => D-4-Phosphopantothenate + ADP + proton  (cytosol)
   Genes: g.240107.CDS.42 or g.240107.CDS.42

3. Phosphopantothenate-Cysteine Ligase, EC 6.3.2, 6.3.2.5
   D-4-Phosphopantothenate + ATP + L-cysteine => N-((R)-4-Phosphopantothenoyl)-L-cysteine + AMP + proton + Diphosphate  (cytosol)
   Genes: g.240107.CDS.592

4. Phosphopantothenoylcysteine Decarboxylase, EC 4.1.1.36
   N-((R)-4-Phosphopantothenoyl)-L-cysteine + proton => carbon dioxide + Pantetheine 4-phosphate  (cytosol)
   Genes: g.240107.CDS.592 and g.240107.CDS.592

5. Phosphopantetheine Adenylyltransferase (Ec 2.7.7.3)
   ATP + proton + Pantetheine 4-phosphate => Dephospho-CoA + Diphosphate  (cytosol)
   Genes: g.240107.CDS.703

6. Dephospho Coenzyme A Kinase, EC 2.7.1.24
   ATP + Dephospho-CoA => ADP + Coenzyme A + proton  (cytosol)
   Genes: g.240107.CDS.69

7. ATP:Pantothenate 4-Phosphotransferase
   ATP + pantetheine <=> ADP + proton + Pantetheine 4-phosphate  (cytosol)
   Genes: g.240107.CDS.42

8. (R)-4-Phosphopantothenate:L-Cysteine Ligase Ec:6.3.2.5
   D-4-Phosphopantothenate + CTP + L-cysteine => N-((R)-4-Phosphopantothenoyl)-L-cysteine + CMP + proton + Diphosphate  (cytosol)
   Genes: g.240107.CDS.592

9. 2 dehydropantoate formaldehyde lyase 3 methyl 2 oxobutanoate forming
   2-Dehydropantoate <=> 3-methyl-2-oxobutanoate + formaldehyde  (cytosol)
   Genes: g.240107.CDS.59

10. 3-methyl-2-oxobutanoate hydroxymethyltransferase, EC 2.1.2.11
   3-methyl-2-oxobutanoate + Water + 5,10-Methylenetetrahydrofolate => 2-Dehydropantoate + 5,6,7,8-Tetrahydrofolate  (cytosol)
   Genes: g.240107.CDS.59

11. 2 dehydropantoate 2 reductase
   2-Dehydropantoate + proton + Nicotinamide adenine dinucleotide phosphate - reduced <=> Nicotinamide adenine dinucleotide phosphate + (R)-Pantoate  (cytosol)
   Genes: g.240107.CDS.399

Subsystem: CoA synthesis